GCA_013304445.1 (dienerlab/2026_strain_course): formaldehyde assimilation II (assimilatory RuMP Cycle)
Organism: an organism or community that the file does not name
23 reactions and 5 genes.

reaction | equation | compartment | EC | gene rule | PMID
D-Ribulose-5-phosphate 3-epimerase | D-Ribulose5-phosphate ⇌ D-Xylulose5-phosphate | cytosol | 5.1.3.1 | JAAITA010000001_1_176 | -
ATP:Sedoheptulose 7-phosphate 1-phosphotransferase | ATP + Sedoheptulose7-phosphate → H+ + ADP + Sedoheptulose 1,7-bisphosphate | cytosol | 2.7.1.11 | JAAITA010000009_1_60 or JAAITA010000040_1_10 | -
Sedoheptulose 1,7-bisphosphate D-glyceraldehyde-3-phosphate-lyase | Sedoheptulose 1,7-bisphosphate ⇌ Glycerone-phosphate + D-Erythrose4-phosphate | cytosol | 4.1.2.13 | JAAITA010000005_1_119 | -
D-fructose-1,6-bisphosphate D-glyceraldehyde-3-phosphate-lyase (glycerone-phosphate-forming) | D-fructose-1,6-bisphosphate ⇌ Glycerone-phosphate + Glyceraldehyde3-phosphate | cytosol | 4.1.2.13 | JAAITA010000005_1_119 | -
D-Fructose 1-phosphate D-glyceraldehyde-3-phosphate-lyase | D-fructose-1-phosphate ⇌ Glycerone-phosphate + D-Glyceraldehyde | cytosol | 4.1.2.13 | JAAITA010000005_1_119 | -
beta-D-fructose-1,6-bisphosphate D-glyceraldehyde-3-phosphate-lyase (glycerone-phosphate-forming) | 1,6-di-O-phosphonato-beta-D-fructofuranose ⇌ Glycerone-phosphate + Glyceraldehyde3-phosphate | cytosol | 4.1.2.13 | JAAITA010000005_1_119 | -
sedoheptulose-7-phosphate:D-glyceraldehyde-3-phosphate glyceronetransferase | Glyceraldehyde3-phosphate + Sedoheptulose7-phosphate ⇌ D-fructose-6-phosphate + D-Erythrose4-phosphate | cytosol | 2.2.1.2 | JAAITA010000040_1_5 | -
ATP:D-fructose-6-phosphate 1-phosphotransferase | ATP + D-fructose-6-phosphate → H+ + ADP + D-fructose-1,6-bisphosphate | cytosol | 2.7.1.11 | JAAITA010000009_1_60 or JAAITA010000040_1_10 | -
CTP:D-fructose-6-phosphate 1-phosphotransferase | CTP + D-fructose-6-phosphate → H+ + CDP + D-fructose-1,6-bisphosphate | cytosol | 2.7.1.11 | JAAITA010000009_1_60 or JAAITA010000040_1_10 | -
UTP:D-fructose-6-phosphate 1-phosphotransferase | UTP + D-fructose-6-phosphate → H+ + UDP + D-fructose-1,6-bisphosphate | cytosol | 2.7.1.11 | JAAITA010000009_1_60 or JAAITA010000040_1_10 | -
ITP:D-fructose-6-phosphate 1-phosphotransferase | ITP + D-fructose-6-phosphate → H+ + IDP + D-fructose-1,6-bisphosphate | cytosol | 2.7.1.11 | JAAITA010000009_1_60 or JAAITA010000040_1_10 | -
CTP:Sedoheptulose 7-phosphate 1-phosphotransferase | CTP + Sedoheptulose7-phosphate → H+ + CDP + Sedoheptulose 1,7-bisphosphate | cytosol | 2.7.1.11 | JAAITA010000009_1_60 or JAAITA010000040_1_10 | -
UTP:Sedoheptulose 7-phosphate 1-phosphotransferase | UTP + Sedoheptulose7-phosphate → H+ + UDP + Sedoheptulose 1,7-bisphosphate | cytosol | 2.7.1.11 | JAAITA010000009_1_60 or JAAITA010000040_1_10 | -
ITP:Sedoheptulose 7-phosphate 1-phosphotransferase | ITP + Sedoheptulose7-phosphate → H+ + IDP + Sedoheptulose 1,7-bisphosphate | cytosol | 2.7.1.11 | JAAITA010000009_1_60 or JAAITA010000040_1_10 | -
ATP:D-tagatose-6-phosphate 1-phosphotransferase | ATP + D-Tagatose 6-phosphate → H+ + ADP + D-Tagatose 1,6-biphosphate | cytosol | 2.7.1.11 | JAAITA010000009_1_60 or JAAITA010000040_1_10 | -
CTP:D-Tagatose 6-phosphate 1-phosphotransferase | CTP + D-Tagatose 6-phosphate → H+ + CDP + D-Tagatose 1,6-biphosphate | cytosol | 2.7.1.11 | JAAITA010000009_1_60 or JAAITA010000040_1_10 | -
UTP:D-Tagatose 6-phosphate 1-phosphotransferase | UTP + D-Tagatose 6-phosphate → H+ + UDP + D-Tagatose 1,6-biphosphate | cytosol | 2.7.1.11 | JAAITA010000009_1_60 or JAAITA010000040_1_10 | -
ITP:D-Tagatose 6-phosphate 1-phosphotransferase | ITP + D-Tagatose 6-phosphate → H+ + IDP + D-Tagatose 1,6-biphosphate | cytosol | 2.7.1.11 | JAAITA010000009_1_60 or JAAITA010000040_1_10 | -
CTP:D-fructose-6-phosphate 1-phosphotransferase | CTP + 6-O-phosphonato-beta-D-fructofuranose → H+ + CDP + 1,6-di-O-phosphonato-beta-D-fructofuranose | cytosol | 2.7.1.11 | JAAITA010000009_1_60 or JAAITA010000040_1_10 | -
UTP:D-fructose-6-phosphate 1-phosphotransferase | UTP + 6-O-phosphonato-beta-D-fructofuranose → H+ + UDP + 1,6-di-O-phosphonato-beta-D-fructofuranose | cytosol | 2.7.1.11 | JAAITA010000009_1_60 or JAAITA010000040_1_10 | -
ITP:D-fructose-6-phosphate 1-phosphotransferase | ITP + 6-O-phosphonato-beta-D-fructofuranose → H+ + IDP + 1,6-di-O-phosphonato-beta-D-fructofuranose | cytosol | 2.7.1.11 | JAAITA010000009_1_60 or JAAITA010000040_1_10 | -
ATP:D-fructose-6-phosphate 1-phosphotransferase | ATP + 6-O-phosphonato-beta-D-fructofuranose → H+ + ADP + 1,6-di-O-phosphonato-beta-D-fructofuranose | cytosol | 2.7.1.11 | JAAITA010000009_1_60 or JAAITA010000040_1_10 | -
Ribulose Phosphate 3 Epimerase | L-ribulose-5-phosphate ⇌ L-Xylulose 5-phosphate | cytosol | 5.1.3.1 | JAAITA010000001_1_176 | -

Genes: JAAITA010000009_1_60, JAAITA010000040_1_10, JAAITA010000005_1_119, JAAITA010000001_1_176, JAAITA010000040_1_5